Vancomycin resistance - Staphylococcus aureus subsp. aureus TCH60
KEGG pathway suq01502
Organism: Staphylococcus aureus subsp. aureus TCH60 (Prokaryotes > Bacteria > Bacilli > Staphylococcus)
The steps and any description are KEGG's general ones. This genome's genes are matched to them by orthology.
Class: Human Diseases > Drug resistance: antimicrobial

Genes:
HMPREF0772_11112: D-ala D-ala ligase N-terminal domain protein [K01921; EC 6.3.2.4]
HMPREF0772_11810: putative alanine racemase [K01775; EC 5.1.1.1]
alr (HMPREF0772_11125): alanine racemase [K01775; EC 5.1.1.1]
murF (HMPREF0772_11113): UDP-N-acetylmuramoyl-tripeptide--D-alanyl-D-alanine ligase [K01929; EC 6.3.2.10]
mraY (HMPREF0772_12050): phospho-N-acetylmuramoyl-pentapeptide-transferase [K01000; EC 2.7.8.13]
murG (HMPREF0772_11789): undecaprenyldiphospho-muramoylpentapeptide beta-N-acetylglucosaminyltransferase [K02563; EC 2.4.1.227]
